Galactose metabolism in an organism or community that the file does not name
Subsystem of SRR9205621.asm1 (Gibbons-Lab/2021_microbiome_course_data), a genome-scale metabolic model of an organism or community that the file does not name. It holds 4 reactions and 3 genes.
The model file names no subsystems; reactions are grouped by the subsystem or pathway that their identifiers have in BiGG, VMH, KEGG or MetaCyc, so a group may be only a fragment of its pathway.

reaction | equation | compartment | EC | gene rule | PMID
CT6PT | CTP + D-Tagatose 6-phosphate -> CDP + H+ + D-Tagatose 1,6-biphosphate | cytosol | - | k141_46_108 | -
Aldose 1-epimerase (galactose) | Beta D-Galactose -> D-Galactose | cytosol | 5.1.3.3 | k141_50_22 | -
Raffinose galactohydrolase | H2O + Raffinose -> D-Galactose + Sucrose | cytosol | 3.2.1.22 | k141_49_6 | -
UT6PT | D-Tagatose 6-phosphate + UTP -> H+ + D-Tagatose 1,6-biphosphate + UDP | cytosol | - | k141_46_108 | -